Degradation of aromatic compounds - Atlantibacter hermannii
KEGG pathway ahn01220
Organism: Atlantibacter hermannii (Prokaryotes > Bacteria > Enterobacteria > Atlantibacter)
Derived from the reference map by orthology, which does not show that the pathway is active here.
Class: Pathway map

Reactions:
2-Hydroxymuconate <=> gamma-Oxalocrotonate (R03966, EC 5.3.2.6). Catalysed by 4-oxalocrotonate tautomerase: pptA (NCTC12129_02671).
Acetaldehyde => Acetyl-CoA. Acetaldehyde + CoA + NAD+ <=> Acetyl-CoA + NADH + H+ (R00228, EC 1.2.1.10). Catalysed by acetaldehyde dehydrogenase / alcohol dehydrogenase: adhE_2 (NCTC12129_02952).
2-Hydroxy-5-methyl-cis,cis-muconate <=> 2-Oxo-5-methyl-cis-muconate (R05389, EC 5.3.2.6). Catalysed by 4-oxalocrotonate tautomerase: pptA.
Phenol => 4-Hydroxybenzoate. 4-Hydroxybenzoate <=> Phenol + CO2 (R01238, EC 4.1.1.61). Catalysed by flavin prenyltransferase: ubiX_1 (NCTC12129_01499).
6-Hydroxyhexanoic acid => Adipate semialdehyde. 6-Hydroxyhexanoic acid + NADP+ <=> Adipate semialdehyde + NADPH + H+ (R05231, EC 1.1.1.2). Catalysed by alcohol dehydrogenase (NADP+): dkgA_2 (NCTC12129_03662).
1-Hydroxymethylnaphthalene => 1-Naphthaldehyde. 1-Hydroxymethylnaphthalene + NAD+ <=> 1-Naphthaldehyde + NADH + H+ (R06917, EC 1.1.1.1). Catalysed by S-(hydroxymethyl)glutathione dehydrogenase / alcohol dehydrogenase: frmA (NCTC12129_02760); acetaldehyde dehydrogenase / alcohol dehydrogenase: adhE_2; alcohol dehydrogenase: adhB_2 (NCTC12129_00098).
(2-Naphthyl)methanol => 2-Naphthaldehyde. (2-Naphthyl)methanol + NAD+ <=> 2-Naphthaldehyde + NADH + H+ (R06927, EC 1.1.1.1). Catalysed by S-(hydroxymethyl)glutathione dehydrogenase / alcohol dehydrogenase: frmA; acetaldehyde dehydrogenase / alcohol dehydrogenase: adhE_2; alcohol dehydrogenase: adhB_2.
